Alternate Carbon Metabolism in an organism or community that the file does not name
Subsystem of SRR9220096.asm1 (Gibbons-Lab/2021_microbiome_course_data), a genome-scale metabolic model of an organism or community that the file does not name. It holds 123 reactions and 85 genes.
The model file names no subsystems; reactions are grouped by the subsystem or pathway that their identifiers have in BiGG, VMH, KEGG or MetaCyc, so a group may be only a fragment of its pathway.

1. 1,3-propanediol dehydrogenase
   3-Hydroxypropanal + H+ + NADPH <=> 1,3-Propanediol + NADP+  (cytosol)
   Genes: k141_70_6

2. Arbutin 6-phosphate glucohydrolase, EC 3.2.1.86
   Arbutin 6-phosphate + H2O => D-Glucose 6-phosphate + Hydroquinone  (cytosol)
   Genes: k141_72_98 or k141_73_11 or (k141_72_98 and k141_73_11)

3. Phosphoglucomutase, EC 5.4.2.2, 5.4.2.5, 5.4.2.8
   D-Glucose 1-phosphate <=> D-Glucose 6-phosphate  (cytosol)
   Genes: k141_14_1 or k141_45_1 or k141_45_80 or k141_59_27 or k141_60_56 or k141_65_24 or k141_74_42

4. N-acetylmuramate 6-phosphate hydrolase, EC 4.2.1.126
   N-acetylmuramate 6-phosphate + H2O => N-Acetyl-D-glucosamine 6-phosphate + D-Lactate  (cytosol)
   Genes: k141_1_7

5. N-acetylglucosamine-6-phosphate deacetylase, EC 3.5.1.25
   N-Acetyl-D-glucosamine 6-phosphate + H2O => Acetate + D-Glucosamine 6-phosphate  (cytosol)
   Genes: k141_63_24

6. Glucosamine-6-phosphate deaminase, EC 3.5.99.6
   D-Glucosamine 6-phosphate + H2O => D-Fructose 6-phosphate + Ammonium  (cytosol)
   Genes: k141_65_26

7. Allulose 6-phosphate epimerase, EC 5.1.3.-
   Allulose 6-phosphate <=> D-Fructose 6-phosphate  (cytosol)
   Genes: k141_20_11

8. D-fructose 6-phosphate phosphatase
   D-Fructose 6-phosphate + H2O => D-Fructose + Phosphate  (cytosol)
   Genes: k141_26_39 or k141_43_6 or k141_45_80 or k141_74_13 or k141_74_41

9. Hexokinase (D-fructose:ATP), EC 2.7.1.1, 2.7.1.4
   ATP + D-Fructose => ADP + D-Fructose 6-phosphate + H+  (cytosol)
   Genes: k141_48_2 or k141_59_20 or k141_72_103

10. Mannitol-1-phosphate 5-dehydrogenase, EC 1.1.1.17
   D-Mannitol 1-phosphate + NAD+ <=> D-Fructose 6-phosphate + H+ + NADH  (cytosol)

11. Mannose-6-phosphate isomerase, EC 5.3.1.8
   D-Mannose 6-phosphate <=> D-Fructose 6-phosphate  (cytosol)
   Genes: k141_35_17

12. Sorbitol-6-phosphate dehydrogenase, EC 1.1.1.140
   NAD+ + D-Sorbitol 6-phosphate <=> D-Fructose 6-phosphate + H+ + NADH  (cytosol)
   Genes: k141_45_45

13. N-acetylmannosamine 6-phosphate epimerase, EC 5.1.3.9
   N-Acetyl-D-mannosamine 6-phosphate <=> N-Acetyl-D-glucosamine 6-phosphate  (cytosol)
   Genes: k141_59_21

14. Adenosine hydrolase, EC 3.2.2.1, 3.2.2.7, 3.2.2.8
   Adenosine + H2O => Adenine + D-Ribose  (cytosol)
   Genes: k141_72_102

15. Ribokinase, EC 2.7.1.15
   ATP + D-Ribose => ADP + H+ + Alpha-D-Ribose 5-phosphate  (cytosol)
   Genes: k141_72_103 or k141_74_49

16. Phosphopentomutase, EC 5.4.2.2, 5.4.2.7
   Alpha-D-Ribose 1-phosphate <=> Alpha-D-Ribose 5-phosphate  (cytosol)
   Genes: k141_14_1 or k141_45_1 or k141_60_56 or k141_65_24

17. Ribose 5-phosphate phosphatase
   H2O + Alpha-D-Ribose 5-phosphate => Phosphate + D-Ribose  (cytosol)
   Genes: k141_43_6 or k141_45_80 or k141_74_13 or k141_74_41

18. Alcohol dehydrogenase (butanol), EC 1.1.1.-
   Butanol + NAD+ <=> Butanal + H+ + NADH  (cytosol)
   Genes: k141_1_41 or k141_54_4

19. Aldehyde dehydrogenase (butanal, NAD)
   Butanal + H2O + NAD+ => Butyrate (n-C4:0) + 2 H+ + NADH  (cytosol)
   Genes: k141_27_35

20. Aldehyde dehydrogenase (phenylacetaldehyde, NAD), EC 1.2.1.39, 1.2.1.5
   H2O + NAD+ + Phenylacetaldehyde <=> 2 H+ + NADH + Phenylacetic acid  (cytosol)
   Genes: k141_27_35

21. Aldehyde dehydrogenase (propanal, NADP)
   H2O + NADP+ + Propanal => 2 H+ + NADPH + Propionate (n-C3:0)  (cytosol)
   Genes: k141_70_6

22. Propionate kinase, EC 2.7.2.15
   ADP + Propanoyl phosphate <=> ATP + Propionate (n-C3:0)  (cytosol)
   Genes: k141_16_10 or k141_16_11

23. Allose kinase, EC 2.7.1.55
   D-Allose + ATP => ADP + D-Allose 6-phosphate + H+  (cytosol)

24. Allose 6-phosphate isomerase, EC 5.3.1.6
   D-Allose 6-phosphate <=> Allulose 6-phosphate  (cytosol)
   Genes: k141_21_23

25. Allantoate amidohydrolase, EC 3.5.3.9
   Allantoate + 2 H2O + 2 H+ => CO2 + 2 Ammonium + (-)-Ureidoglycolate  (cytosol)

26. Altronate hydrolase, EC 4.2.1.7
   D-Altronate => 2-Dehydro-3-deoxy-D-gluconate + H2O  (cytosol)
   Genes: k141_50_18

27. 2-dehydro-3-deoxygluconokinase, EC 2.7.1.178, 2.7.1.45
   2-Dehydro-3-deoxy-D-gluconate + ATP => 2-Dehydro-3-deoxy-D-gluconate 6-phosphate + ADP + H+  (cytosol)
   Genes: k141_50_42

28. N-acetyl-D-mannosamine kinase, EC 2.7.1.60
   N-Acetyl-D-mannosamine + ATP => N-Acetyl-D-mannosamine 6-phosphate + ADP + H+  (cytosol)
   Genes: k141_35_11 or k141_48_2

29. L-fucose isomerase, EC 5.3.1.3
   D Arabinose <=> D-Ribulose  (cytosol)

30. L-arabinose isomerase, EC 5.3.1.4, 5.3.1.5
   L-Arabinose <=> L-Ribulose  (cytosol)

31. L-ribulokinase (L-ribulose), EC 2.7.1.16
   ATP + L-Ribulose => ADP + H+ + L-Ribulose 5-phosphate  (cytosol)
   Genes: k141_30_35

32. L-ribulose-phosphate 4-epimerase, EC 5.1.3.4
   L-Ribulose 5-phosphate <=> D-Xylulose 5-phosphate  (cytosol)
   Genes: k141_20_11

33. Arginine deiminase, EC 3.5.3.6
   L-Arginine + H2O => L-Citrulline + Ammonium  (cytosol)
   Genes: k141_56_1

34. L-ascorbate 6-phosphate lactonase, EC 3.1.1.-
   L-ascorbate-6-phosphate + H2O => 3-keto-L-gulonate-6-phosphate + H+  (cytosol)

35. 3-keto-L-gulonate 6-phosphate decarboxylase, EC 4.1.1.85
   3-keto-L-gulonate-6-phosphate + H+ => CO2 + L-Xylulose 5-phosphate  (cytosol)

36. L-xylulose 5-phosphate 3-epimerase, EC 5.-.-.-, 5.1.3.22
   L-Xylulose 5-phosphate => L-Ribulose 5-phosphate  (cytosol)

37. 6-phospho-beta-glucosidase
   6-Phospho-beta-D-glucosyl-(1,4)-D-glucose + H2O => D-Glucose 6-phosphate + D-Glucose  (cytosol)
   Genes: k141_35_15 or k141_62_20 or k141_72_98 or k141_73_11

38. 3,5-cyclic-nucleotide phosphodiesterase
   Cyclic diguanosine monophosphate + H2O => 5-Phosphoguanylyl(3->5)guanosine + H+  (cytosol)
   Genes: k141_27_1 or k141_27_2 or k141_44_117

39. 2,3-diaminopropionate amonnia lyase, EC 4.3.1.15
   2,3-diaminopropionate + H2O + H+ => 2 Ammonium + Pyruvate  (cytosol)
   Genes: k141_26_6

40. 2-dehydro-3-deoxy-6-phosphogalactonate aldolase, EC 4.1.2.21, 4.1.2.55
   2-Dehydro-3-deoxy-D-galactonate 6-phosphate <=> Glyceraldehyde 3-phosphate + Pyruvate  (cytosol)

41. Glyceraldehyde-3-phosphate phosphatase
   Glyceraldehyde 3-phosphate + H2O => D-Glyceraldehyde + Phosphate  (cytosol)
   Genes: k141_74_42

42. Alcohol dehydrogenase (glycerol), EC 1.1.1.21, 1.1.1.72
   D-Glyceraldehyde + H+ + NADH <=> Glycerol + NAD+  (cytosol)
   Genes: k141_1_41 or k141_54_4

43. Glycerol dehydrogenase, EC 1.1.1.6
   Glycerol + NAD+ => Dihydroxyacetone + H+ + NADH  (cytosol)
   Genes: k141_73_5

44. Dihydroxyacetone phosphotransferase, EC 2.7.1.121
   Dihydroxyacetone + Phosphoenolpyruvate => Dihydroxyacetone phosphate + Pyruvate  (cytosol)
   Genes: k141_41_2

45. Alkaline phosphatase, EC 3.1.3.1, 3.1.3.2
   Dihydroxyacetone phosphate + H2O => Dihydroxyacetone + Phosphate  (cytosol)
   Genes: k141_45_80

46. Glycerol-3-phosphate dehydrogenase (NADP), EC 1.1.1.94
   Glycerol 3-phosphate + NADP+ <=> Dihydroxyacetone phosphate + H+ + NADPH  (cytosol)
   Genes: k141_20_12

47. Tagatose-bisphosphate aldolase, EC 4.1.2.40
   D-Tagatose 1,6-biphosphate <=> Dihydroxyacetone phosphate + Glyceraldehyde 3-phosphate  (cytosol)
   Genes: k141_63_54

48. Methylisocitrate lyase, EC 4.1.3.30
   Methylisocitrate <=> Pyruvate + Succinate  (cytosol)

49. Propanoyl-CoA: succinate CoA-transferase, EC 2.8.3.1
   Propanoyl-CoA + Succinate => Propionate (n-C3:0) + Succinyl-CoA  (cytosol)

50. Glycerol kinase, EC 2.7.1.30
   ATP + Glycerol => ADP + Glycerol 3-phosphate + H+  (cytosol)
   Genes: k141_30_35 or k141_45_17

51. Glycerol-3-phosphatase, EC 3.1.3.2, 3.1.3.21
   Glycerol 3-phosphate + H2O => Glycerol + Phosphate  (cytosol)
   Genes: k141_74_13

52. Diacetylchitobiose-6-phosphate hydrolase
   Diacetylchitobiose-6-phosphate + H2O => N-Acetyl-D-glucosamine 6-phosphate + N-Acetyl-D-glucosamine  (cytosol)
   Genes: k141_73_11

53. 2,5-diketo-D-gluconate reductase
   2,5-diketo-D-gluconate + H+ + NADPH => 2-Dehydro-L-gulonate + NADP+  (cytosol)
   Genes: k141_70_7 or k141_70_8

54. 2-Dehydro-L-gulonate reductase to gluconate (NADPH)
   2-Dehydro-L-gulonate + H+ + NADPH => D-Gluconate + NADP+  (cytosol)

55. 5-keto-D-gluconate 5-reductase
   D-Gluconate + NAD+ <=> 5-Dehydro-D-gluconate + H+ + NADH  (cytosol)
   Genes: k141_50_34

56. 5-dehydro-D-gluconate reductase, EC 1.1.1.69
   5-Dehydro-D-gluconate + H+ + NADPH => D-Gluconate + NADP+  (cytosol)
   Genes: k141_50_34

57. Gluconokinase, EC 2.7.1.12
   ATP + D-Gluconate => 6-Phospho-D-gluconate + ADP + H+  (cytosol)
   Genes: k141_30_35

58. Phosphogluconate phosphatase
   6-Phospho-D-gluconate + H2O => D-Gluconate + Phosphate  (cytosol)
   Genes: k141_45_80 or k141_74_42

59. L-idonate 5-dehydrogenase, EC 1.1.1.264, 1.1.1.366
   5-Dehydro-D-gluconate + H+ + NADH <=> L-Idonate + NAD+  (cytosol)

60. Deoxyribokinase, EC 2.7.1.15
   ATP + Deoxyribose => 2-Deoxy-D-ribose 5-phosphate + ADP + H+  (cytosol)
   Genes: k141_72_103

61. Deoxyribose-phosphate aldolase, EC 4.1.2.4
   2-Deoxy-D-ribose 5-phosphate => Acetaldehyde + Glyceraldehyde 3-phosphate  (cytosol)
   Genes: k141_74_40

62. Aldehyde dehydrogenase (acetaldehyde, NAD), EC 1.2.1.3, 1.2.1.5
   Acetaldehyde + H2O + NAD+ => Acetate + 2 H+ + NADH  (cytosol)
   Genes: k141_27_35

63. Aldehyde dehydrogenase (acetaldehyde, NADP), EC 1.2.1.-, 1.2.1.4, 1.2.1.5
   Acetaldehyde + H2O + NADP+ => Acetate + 2 H+ + NADPH  (cytosol)
   Genes: k141_27_35 or k141_70_6

64. D-fructose 1-phosphate phosphatase
   D-Fructose 1-phosphate + H2O => D-Fructose + Phosphate  (cytosol)
   Genes: k141_43_6 or k141_45_80 or k141_74_13 or k141_74_41

65. Beta-fructofuranosidase, EC 3.2.1.26
   H2O + Sucrose 6-phosphate => D-Fructose + D-Glucose 6-phosphate  (cytosol)
   Genes: k141_63_72 or k141_66_19

66. Fructose-1-phosphate kinase, EC 2.7.1.56
   ATP + D-Fructose 1-phosphate => ADP + D-Fructose 1,6-bisphosphate + H+  (cytosol)
   Genes: k141_17_13 or k141_41_1 or k141_63_27 or k141_63_47 or k141_74_49

67. Galactarate dehydratase, EC 4.2.1.42
   D-Galactarate => 5-Dehydro-4-deoxy-D-glucarate + H2O  (cytosol)
   Genes: k141_50_18

68. 5-dehydro-4-deoxyglucarate aldolase, EC 4.1.2.20
   5-Dehydro-4-deoxy-D-glucarate => 2-Hydroxy-3-oxopropanoate + Pyruvate  (cytosol)

69. Tartronate semialdehyde reductase, EC 1.1.1.60
   2-Hydroxy-3-oxopropanoate + H+ + NADH <=> (R)-Glycerate + NAD+  (cytosol)
   Genes: k141_63_10

70. Galactonate dehydratase, EC 4.2.1.140, 4.2.1.6
   D-Galactonate => 2-Dehydro-3-deoxy-D-galactonate + H2O  (cytosol)

71. 2-dehydro-3-deoxygalactonokinase, EC 2.7.1.178, 2.7.1.58
   2-Dehydro-3-deoxy-D-galactonate + ATP => 2-Dehydro-3-deoxy-D-galactonate 6-phosphate + ADP + H+  (cytosol)

72. A-galactosidase (melibiose), EC 3.2.1.22
   H2O + Melibiose => D-Galactose + D-Glucose  (cytosol)
   Genes: k141_43_12

73. Galactitol-1-phosphate dehydrogenase, EC 1.1.1.251
   Galactitol 1-phosphate + NAD+ <=> H+ + NADH + D-Tagatose 6-phosphate  (cytosol)
   Genes: k141_73_9

74. Phosphofructokinase, EC 2.7.1.11, 2.7.1.144, 2.7.1.56
   ATP + D-Tagatose 6-phosphate => ADP + H+ + D-Tagatose 1,6-biphosphate  (cytosol)
   Genes: k141_44_125 or k141_63_27

75. Glucuronate isomerase (D-galacturonate), EC 5.3.1.12
   D-Galacturonate <=> D-Tagaturonate  (cytosol)
   Genes: k141_50_16

76. Tagaturonate reductase, EC 1.1.1.58
   D-Altronate + NAD+ <=> H+ + NADH + D-Tagaturonate  (cytosol)
   Genes: k141_50_17

77. Hydroxypyruvate reductase (NADH), EC 1.1.1.26, 1.1.1.29, 1.1.1.81
   H+ + Hydroxypyruvate + NADH => (R)-Glycerate + NAD+  (cytosol)
   Genes: k141_30_25 or k141_44_121 or k141_48_28

78. Hydroxypyruvate reductase (NADPH), EC 1.1.1.79, 1.1.1.81
   H+ + Hydroxypyruvate + NADPH => (R)-Glycerate + NADP+  (cytosol)
   Genes: k141_44_121

79. Acetyl-CoA:hexanoate-CoA transferase, EC 2.8.3.8
   Acetyl-CoA + Hexanoate (n-C6:0) => Acetate + Hexanoyl-CoA (n-C6:0CoA)  (cytosol)

80. Ketoinositol reductase
   2-Inosose + H+ + NADPH => Myo-Inositol + NADP+  (cytosol)
   Genes: k141_28_17

81. Myo-Inositol:oxygen oxidoreductase, EC 1.13.99.1
   Myo-Inositol + O2 <=> D-Glucuronate + H2O + H+  (cytosol)

82. Glucuronate isomerase (D-glucuronate), EC 5.3.1.12
   D-Glucuronate <=> D-Fructuronate  (cytosol)
   Genes: k141_50_16

83. B-galactosidase, EC 3.2.1.108, 3.2.1.23
   H2O + Lactose => D-Galactose + D-Glucose  (cytosol)
   Genes: k141_50_7

84. Lactaldehyde dehydrogenase, EC 1.2.1.22
   H2O + L-Lactaldehyde + NAD+ => 2 H+ + L-Lactate + NADH  (cytosol)
   Genes: k141_27_35

85. Lacaldehyde reductase (S-propane-1,2-diol forming), EC 1.1.1.77
   H+ + L-Lactaldehyde + NADH <=> (S)-Propane-1,2-diol + NAD+  (cytosol)
   Genes: k141_1_41 or k141_27_35

86. Lacaldehyde reductase (S-propane-1,2-diol forming)
   H+ + L-Lactaldehyde + NADPH => (S)-Propane-1,2-diol + NADP+  (cytosol)
   Genes: k141_73_9

87. Lyxose isomerase, EC 5.3.1.-
   L-Lyxose => L-Xylulose  (cytosol)

88. L-xylulokinase, EC 2.7.1.53
   ATP + L-Xylulose => ADP + H+ + L-Xylulose 5-phosphate  (cytosol)
   Genes: k141_30_35

89. 2-O-alpha-mannosyl-6-phosphate-D-glycerate hydrolase, EC 3.2.1.170
   H2O + 2(alpha-D-Mannosyl-6-phosphate)-D-glycerate => (R)-Glycerate + D-Mannose 6-phosphate  (cytosol)

90. Mannose 6-phosphate phosphatase
   H2O + D-Mannose 6-phosphate => D-Mannose + Phosphate  (cytosol)
   Genes: k141_26_39 or k141_74_13 or k141_74_41 or k141_74_42

91. Hexokinase (D-mannose:ATP), EC 2.7.1.1, 2.7.1.7
   ATP + D-Mannose => ADP + H+ + D-Mannose 6-phosphate  (cytosol)
   Genes: k141_35_11 or k141_59_20

92. Phosphomannomutase, EC 5.4.2.8
   D-Mannose 1-phosphate <=> D-Mannose 6-phosphate  (cytosol)
   Genes: k141_14_1 or k141_45_1 or k141_60_56 or k141_65_24

93. 3-Methylbutanoyl-CoA:(acceptor) 2,3-oxidoreductase, EC 1.3.8.4, 1.3.8.7, 1.3.99.10
   FAD + Isovaleryl-CoA <=> 3-Methylbut-2-enoyl-CoA + FADH2  (cytosol)

94. 2-Oxobutanoate formate lyase, EC 2.3.1.54
   2-Oxobutanoate + CoA => Formate + Propanoyl-CoA  (cytosol)
   Genes: k141_63_67 or k141_63_68 or k141_63_74 or (k141_63_67 and k141_63_74) or (k141_63_67 and k141_63_68 and k141_63_74)

95. 2-methylcitrate synthase, EC 2.3.3.5
   H2O + Oxaloacetate + Propanoyl-CoA => 2-Methylcitrate + CoA + H+  (cytosol)
   Genes: k141_26_41

96. Phosphate acetyltransferase, EC 2.3.1.222, 2.3.1.8
   Phosphate + Propanoyl-CoA => CoA + Propanoyl phosphate  (cytosol)
   Genes: k141_16_9

97. Phosphoglycolate phosphatase, EC 3.1.3.18
   2-Phosphoglycolate + H2O => Glycolate + Phosphate  (cytosol)
   Genes: k141_45_80 or k141_46_5 or k141_63_55 or k141_72_3 or k141_72_84

98. Glycolate oxidase
   Glycolate + Ubiquinone-8 => Glyoxylate + Ubiquinol-8  (cytosol)
   Genes: k141_0_30

99. Glycolate oxidase
   Glycolate + Menaquinone 8 => Glyoxylate + Menaquinol 8  (cytosol)
   Genes: k141_0_30

100. Glycolate oxidase
   2-Demethylmenaquinone 8 + Glycolate => 2-Demethylmenaquinol 8 + Glyoxylate  (cytosol)
   Genes: k141_0_30

101. Propane-1,2-diol:NADP+ 1-oxidoreductase, EC 1.1.1
   H+ + D-Lactaldehyde + NADPH => (R)-Propane-1,2-diol + NADP+  (cytosol)
   Genes: k141_70_7 or k141_70_8 or k141_73_9

102. Ribulose-5-Phosphate Phosphatase
   H2O + D-Ribulose 5-phosphate => Phosphate + D-Ribulose  (cytosol)
   Genes: k141_43_6

103. Sucrose hydrolyzing enzyme, EC 2.4.1.10, 2.4.1.4, 2.4.1.9, 3.2.1.10, 3.2.1.20, 3.2.1.26, 3.2.1.48
   H2O + Sucrose => D-Fructose + D-Glucose  (cytosol)
   Genes: k141_63_72 or k141_66_19 or k141_74_3

104. D Tagatose 1 phosphate kinase
   ATP + D-Tagatose-1-phosphate => ADP + 3 H+ + D-Tagatose 1,6-biphosphate  (cytosol)
   Genes: k141_17_13

105. Trehalose-6-phosphate hydrolase, EC 3.2.1.122, 3.2.1.93
   H2O + Alpha,alpha'-Trehalose 6-phosphate => D-Glucose 6-phosphate + D-Glucose  (cytosol)
   Genes: k141_74_3

106. Trehalose-phosphatase, EC 3.1.3.12
   H2O + Alpha,alpha'-Trehalose 6-phosphate => Phosphate + Trehalose  (cytosol)
   Genes: k141_16_10

107. Maltose trehalose isomerase, EC 5.4.99.16
   Trehalose <=> Maltose  (cytosol)
   Genes: k141_74_3

108. Amylomaltase (maltotriose), EC 2.4.1.25
   Maltose + Maltotriose => D-Glucose + Maltotetraose  (cytosol)
   Genes: k141_71_5

109. Amylomaltase (maltotetraose), EC 2.4.1.25
   Maltose + Maltotetraose => D-Glucose + Maltopentaose  (cytosol)
   Genes: k141_71_5

110. Amylomaltase (maltopentaose), EC 2.4.1.25
   Maltose + Maltopentaose => D-Glucose + Maltohexaose  (cytosol)
   Genes: k141_71_5

111. Amylomaltase (maltohexaose), EC 2.4.1.25
   Maltose + Maltohexaose => D-Glucose + Maltoheptaose  (cytosol)
   Genes: k141_71_5

112. Maltodextrin glucosidase (maltoheptaose), EC 3.2.1.20
   H2O + Maltoheptaose => D-Glucose + Maltohexaose  (cytosol)
   Genes: k141_43_12 or k141_74_3

113. Maltodextrin glucosidase (maltohexaose), EC 3.2.1.20
   H2O + Maltohexaose => D-Glucose + Maltopentaose  (cytosol)
   Genes: k141_43_12 or k141_74_3

114. Maltodextrin glucosidase (maltopentaose), EC 3.2.1.20, 3.2.1.74
   H2O + Maltopentaose => D-Glucose + Maltotetraose  (cytosol)
   Genes: k141_43_12 or k141_74_3

115. Maltodextrin glucosidase (maltotetraose)
   H2O + Maltotetraose => D-Glucose + Maltotriose  (cytosol)
   Genes: k141_43_12 or k141_74_3

116. Maltodextrin glucosidase (maltotriose), EC 3.2.1.20
   H2O + Maltotriose => D-Glucose + Maltose  (cytosol)
   Genes: k141_43_12 or k141_74_3

117. Maltodextrin phosphorylase (maltopentaose), EC 2.4.1.1
   Maltopentaose + Phosphate <=> D-Glucose 1-phosphate + Maltotetraose  (cytosol)
   Genes: k141_43_8 or k141_71_6

118. Maltodextrin phosphorylase (maltohexaose), EC 2.4.1.1
   Maltohexaose + Phosphate <=> D-Glucose 1-phosphate + Maltopentaose  (cytosol)
   Genes: k141_43_8 or k141_71_6

119. Maltodextrin phosphorylase (maltoheptaose), EC 2.4.1.1
   Maltoheptaose + Phosphate <=> D-Glucose 1-phosphate + Maltohexaose  (cytosol)
   Genes: k141_43_8 or k141_71_6

120. Maltooligosyltrehalose synthase (maltotetraose)
   Maltotetraose => Maltosyltrehalose  (cytosol)
   Genes: k141_43_12

121. Maltooligosyltrehalose trehalohydrolase (maltosyltrehalose)
   H2O + Maltosyltrehalose => Maltose + Trehalose  (cytosol)
   Genes: k141_43_12

122. UDPglucose 4-epimerase, EC 5.1.3.2
   UDPglucose <=> UDPgalactose  (cytosol)
   Genes: k141_34_2 or k141_71_4

123. Xylulokinase, EC 2.7.1.17
   ATP + D-Xylulose => ADP + H+ + D-Xylulose 5-phosphate  (cytosol)
   Genes: k141_30_35